One subsystem of MD2 (SystemsBioinformatics/pub-data), a genome-scale metabolic model of Lactiplantibacillus plantarum WCFS1: 12 reactions and 6 genes.

1. Nucleoside-diphosphate kinase (ATP:CDP), EC 2.7.4.6
   ATP + CDP <-> ADP + CTP  (cytosol)
   Genes: lp_1897 [lp_1897_LLMG_RS05685]

2. Ribonucleoside triphosphate reductase  CTP, EC 1.17.4.2
   CTP + Reduced thioredoxin -> DCTP + H2O + Oxidized thioredoxin  (cytosol)
   Genes: lp_2932 [lp_2932_LLMG_RS01465]

3. Nucleoside-diphosphate kinase (ATP:GDP), EC 2.7.4.6
   ATP + GDP <-> ADP + GTP  (cytosol)
   Genes: lp_0242 [lp_0242_BSU_22730]

4. Ribonucleoside triphosphate reductase  UTP, EC 1.17.4.2
   Reduced thioredoxin + UTP -> DUTP + H2O + Oxidized thioredoxin  (cytosol)
   Genes: lp_2932 [lp_2932_LLMG_RS01465]

5. Ribonucleoside triphosphate reductase  GTP, EC 1.17.4.2
   GTP + Reduced thioredoxin -> DGTP + H2O + Oxidized thioredoxin  (cytosol)
   Genes: lp_2932 [lp_2932_LLMG_RS01465]

6. Ribonucleoside triphosphate reductase  ATP, EC 1.17.4.2
   ATP + Reduced thioredoxin -> DATP + H2O + Oxidized thioredoxin  (cytosol)
   Genes: lp_2932 [lp_2932_LLMG_RS01465]

7. Deoxyuridine kinase (ATP:Deoxyuridine), EC 2.7.1.145, 2.7.1.21
   ATP + Deoxyuridine -> ADP + DUMP + H+  (cytosol)
   Genes: lp_2379 [lp_2379_LLMG_RS02890]

8. Ribonucleoside-diphosphate reductase (UDP), EC 1.17.4.1
   Reduced thioredoxin + UDP -> DUDP + H2O + Oxidized thioredoxin  (cytosol)
   Genes: lp_0692 [lp_0692_LLMG_RS07765] and lp_0693 [lp_0693_LLMG_RS07760]

9. Ribonucleoside-diphosphate reductase (GDP), EC 1.17.4.1
   GDP + Reduced thioredoxin -> DGDP + H2O + Oxidized thioredoxin  (cytosol)
   Genes: lp_0692 [lp_0692_LLMG_RS07765] and lp_0693 [lp_0693_LLMG_RS07760]

10. Ribonucleoside-diphosphate reductase (CDP), EC 1.17.4.1
   CDP + Reduced thioredoxin -> DCDP + H2O + Oxidized thioredoxin  (cytosol)
   Genes: lp_0692 [lp_0692_LLMG_RS07765] and lp_0693 [lp_0693_LLMG_RS07760]

11. Thymidine kinase (ATP:thymidine), EC 2.7.1.145, 2.7.1.21
   ATP + Thymidine -> ADP + DTMP + H+  (cytosol)
   Genes: lp_2379 [lp_2379_LLMG_RS02890]

12. Ribonucleoside-diphosphate reductase (ADP), EC 1.17.4.1
   ADP + Reduced thioredoxin -> DADP + H2O + Oxidized thioredoxin  (cytosol)
   Genes: lp_0692 [lp_0692_LLMG_RS07765] and lp_0693 [lp_0693_LLMG_RS07760]

Subsystem: Nucleotide Salvage Pathways